4-amino-2-methyl-5-diphosphomethylpyrimidine biosynthesis in Brevundimonas naejangsanensis
Subsystem of Brevundimonas-naejangsanensis (paromita98/RECONSTRUCTION-OF-GENOME-SCALE-METABOLIC-MODEL), a genome-scale metabolic model of Brevundimonas naejangsanensis. It holds 3 reactions and 1 gene.

1. 4-amino-2-methyl-5-phosphomethylpyrimidine synthetase, EC 4.1.99.17
   H2O + NAD + AIR → 4 H+ + NADH + 2 Formate + 4-Amino-5-phosphomethyl-2-methylpyrimidine  (cytosol)
   Genes: NZ_CP032707_1_576773_574977

2. ATP:4-amino-2-methyl-5-phosphomethylpyrimidine phosphotransferase, EC 2.7.4.7
   H+ + ATP + 4-Amino-5-phosphomethyl-2-methylpyrimidine ⇌ ADP + 4-Amino-2-methyl-5-diphosphomethylpyrimidine  (cytosol)

3. thiC (gene name), EC 4.1.99.17
   S-Adenosyl-L-methionine + AIR → 2 H+ + Formate + L-Methionine + 4-Amino-5-phosphomethyl-2-methylpyrimidine + 5'-Deoxyadenosine + CO  (cytosol)
   Genes: NZ_CP032707_1_576773_574977